One subsystem of AGORA2 Campylobacter jejuni subsp doylei 269 97, a genome-scale metabolic model of Campylobacter jejuni subsp doylei 269 97, version 2.01: 12 reactions and 19 genes.

1. N-Acetylneuraminate 9-Phosphate Pyruvate-Lyase (Pyruvate-Phosphorylating), EC 2.5.1.57
   N-acetyl-D-mannosamine 6-phosphate(2-) + Water + Phosphoenolpyruvate => N-Acetylneuraminate 9-phosphate + hydrogenphosphate  (cytosol)
   Genes: WP_011989902.1

2. UDPglucosamine 4-epimerase
   UDP-glucosamine <=> UDP-galactosamine  (cytosol)
   Genes: JJD26997_RS01800 or JJD26997_RS02735 or WP_011989873.1 or JJD26997_RS08160

3. Glutamine-Fructose-6-Phosphate Transaminase, EC 2.6.1.16
   D-Fructose 6-phosphate + L-glutamine => D-Glucosamine 6-phosphate + L-glutamate  (cytosol)
   Genes: 360109.1.281.peg

4. UDP-N-Acetylglucosamine Diphosphorylase, EC 2.7.7.23
   N-Acetyl-D-glucosamine 1-phosphate + proton + UTP => Diphosphate + UDP-N-acetyl-alpha-D-glucosamine(2-)  (cytosol)
   Genes: 360109.1.1185_5_4.peg

5. UDP-N-acetylglucosamine 2-epimerase, EC 5.1.3.14
   UDP-N-acetyl-alpha-D-glucosamine(2-) <=> UDP-N-acetyl-D-mannosamine  (cytosol)
   Genes: JJD26997_RS01740 or JJD26997_RS01755 or WP_041176516.1 or WP_011989716.1

6. UDP-N-acetyl-D-glucosamine 2-epimerase (Hydrolysis), EC 3.2.1.183, 5.1.3.14, 5.1.3.7
   Water + UDP-N-acetyl-alpha-D-glucosamine(2-) <=> N-acetyl-D-mannosamine + proton + UDP  (cytosol)
   Genes: WP_041176516.1 or WP_011989716.1 or JJD26997_RS01740 or JJD26997_RS01755

7. N-acetylneuraminate synthase, EC 2.5.1.56, 4.1.3.19
   N-acetyl-D-mannosamine + Water + Phosphoenolpyruvate => N-acetylneuraminate + hydrogenphosphate  (cytosol)
   Genes: WP_011989719.1 or WP_011989902.1

8. CMP Sialic Acid Synthase, EC 2.7.7.43
   N-acetylneuraminate + CTP => CMP-N-acetyl-beta-neuraminate(2-) + Diphosphate  (cytosol)
   Genes: JJD26997_RS03355

9. UDP-N-Acetylglucosamine 4-Epimerase, EC 5.1.3.7
   UDP-N-acetyl-alpha-D-glucosamine(2-) <=> UDP-N-acetyl-D-galactosamine(2-)  (cytosol)
   Genes: JJD26997_RS01800 or JJD26997_RS08160 or WP_011989873.1 or JJD26997_RS02735

10. UDP-N-acetylglucosamine acyltransferase, EC 2.3.1.129
   (R)-3-Hydroxytetradecanoyl-[acyl-carrier protein] + UDP-N-acetyl-alpha-D-glucosamine(2-) <=> acyl carrier protein + UDP-3-O-(3-hydroxytetradecanoyl)-N-acetylglucosamine  (cytosol)
   Genes: WP_011990707.1 or JJD26997_RS07870

11. UDP-N-acetylglucosamine 1-carboxyvinyltransferase (EC 2.5.1.7)
   Phosphoenolpyruvate + UDP-N-acetyl-alpha-D-glucosamine(2-) <=> hydrogenphosphate + UDP-N-acetyl-3-O-(1-carboxyvinyl)-D-glucosamine  (cytosol)
   Genes: JJD26997_RS04685 or WP_011990206.1

12. UDPgalactopyranose mutase, EC 5.4.99.9
   UDP-D-galactose(2-) => UDP-D-galacto-1,4-furanose  (cytosol)
   Genes: JJD26997_RS03325 or WP_011989968.1

Subsystem: Aminosugar metabolism